A KEGG organism pathway
Organism: Vibrio cholerae O1 El Tor MS6 (Prokaryotes > Bacteria > other Gammaproteobacteria > Vibrio)
The steps and any description are KEGG's general ones. This genome's genes are matched to them by orthology.

Genes:
MS6_0361: DNA mismatch repair protein MutS [K03555]
MS6_0202: DNA mismatch repair protein MutL [K03572]
MS6_0489: DNA mismatch repair endonuclease MutH [K03573]
MS6_0058: ATP-dependent DNA helicase UvrD/PcrA [K03657; EC 5.6.2.4]
MS6_1017: exodeoxyribonuclease I [K01141; EC 3.1.11.1]
MS6_0578: exodeoxyribonuclease VII large subunit [K03601; EC 3.1.11.6]
MS6_0692: exodeoxyribonuclease VII small subunit [K03602; EC 3.1.11.6]
MS6_2147: single-stranded-DNA-specific exonuclease RecJ [K07462; EC 3.1.-.-]
MS6_0251: single-stranded DNA-binding protein [K03111]
MS6_1991: DNA polymerase III alpha subunit [K02337; EC 2.7.7.7]
MS6_2603: DNA polymerase III beta subunit [K02338; EC 2.7.7.7]
MS6_0846: DNA polymerase III subunits gamma and tau [K02343; EC 2.7.7.7]
MS6_0749: DNA polymerase III delta subunit [K02340; EC 2.7.7.7]
MS6_1772: DNA polymerase III delta prime subunit [K02341; EC 2.7.7.7]
MS6_0161: hypothetical protein [K02342; EC 2.7.7.7]
MS6_1071: DNA polymerase III epsilon subunit [K02342; EC 2.7.7.7]
MS6_1980: DNA polymerase III epsilon subunit [K02342; EC 2.7.7.7]
MS6_2229: DNA polymerase III chi subunit [K02339; EC 2.7.7.7]
MS6_0475: DNA polymerase III psi subunit [K02344; EC 2.7.7.7]
MS6_0765: DNA ligase [K01972; EC 6.5.1.2]
MS6_2347: methyl-directed repair DNA adenine methylase [K06223; EC 2.1.1.72]

This pathway is Mismatch repair - Vibrio cholerae O1 El Tor MS6.
KEGG pathway vcs03430
Class: Genetic Information Processing > Replication and repair

DNA mismatch repair (MMR) is a highly conserved biological pathway that plays a key role in maintaining genomic stability. MMR corrects DNA mismatches generated during DNA replication, thereby preventing mutations from becoming permanent in dividing cells. MMR also suppresses homologous recombination and was recently shown to play a role in DNA damage signaling. Defects in MMR are associated with genome-wide instability, predisposition to certain types of cancer including HNPCC, resistance to certain chemotherapeutic agents, and abnormalities in meiosis and sterility in mammalian systems. The Escherichia coli MMR pathway has been extensively studied and is well characterized. In E. coli, the mismatch-activated MutS-MutL-ATP complex licenses MutH to incise the nearest unmethylated GATC sequence. UvrD and an exonuclease generate a gap. This gap is filled by pol III and DNA ligase. The GATC sites are then methylated by Dam. Several human MMR proteins have been identified based on their homology to E. coli MMR proteins. These include human homologs of MutS and MutL. Although E. coli MutS and MutL proteins are homodimers, human MutS and MutL homologs are heterodimers. The role of hemimethylated dGATC sites as a signal for strand discrimination is not conserved from E. coli to human. Human MMR is presumed to be nick-directed in vivo, and is thought to discriminate daughter and template strands using a strand-specific nick.
